Methane metabolism in Escherichia coli KTE66
Subsystem of AGORA2 Escherichia coli KTE66, a genome-scale metabolic model of Escherichia coli KTE66, version 2.01. It holds 5 reactions and 5 genes.

1. 6-phospho-3-hexuloisomerase, EC 5.3.1.27
   D-arabino-6-Phospho-hex-3-ulose ⇌ D-Fructose 6-phosphate  (cytosol)
   Genes: A1U5_RS02950 or WP_001149572.1

2. alpha,beta-Dihydroxyethyl-TPP:formaldehyde glycolaldehydetransferase
   alpha,beta-Dihydroxyethyl-ThDP + formaldehyde ⇌ glycerone + H+ + Thiamine diphosphate  (cytosol)
   Genes: WP_001558706.1

3. D-Xylulose-5-phosphate:formaldehyde glycolaldehydetransferase
   formaldehyde + D-xylulose 5-phosphate(2-) ⇌ glycerone + Glyceraldehyde 3-phosphate  (cytosol)
   Genes: WP_001558706.1

4. formaldehyde dehydrogenase, EC 1.1.1, 1.1.1.284
   hydroxymethylglutathione + NAD+ ⇌ S-formylglutathionate(1-) + H+ + NADH  (cytosol)
   Genes: WP_000842102.1 or A1U5_RS20090

5. S-(hydroxymethyl)glutathione:NADP+ oxidoreductase, EC 1.1.1.284
   S-(hydroxymethyl)glutathione(1-) + NADP+ ⇌ S-formylglutathionate(1-) + H+ + NADPH  (cytosol)
   Genes: WP_000842102.1 or A1U5_RS20090